Metabolic pathways - Methylocystis sp. SB2 (part 4 of 4)
KEGG pathway mesz01100
Organism: Methylocystis sp. SB2 (Prokaryotes > Bacteria > Alphaproteobacteria > Methylocystis)
The steps and any description are KEGG's general ones. This genome's genes are matched to them by orthology.
Only part of this genome's gene assignments is listed here.

[Further reactions]
Phosphoenolpyruvate <=> Pyruvate. Nucleoside triphosphate + Pyruvate <=> NDP + Phosphoenolpyruvate (R02320, EC 2.7.1.40). Catalysed by pyruvate kinase: pyk.
Glyoxylate <=> Glycolate. Glycolate + NAD+ <=> Glyoxylate + NADH + H+ (R00717, EC 1.1.1.29). Catalysed by glycerate dehydrogenase: LNB28_12725.
2-Oxoglutarate <=> Succinyl-CoA. 2-Oxoglutarate + CoA + NAD+ <=> Succinyl-CoA + CO2 + NADH + H+ (R08549, EC 1.2.1.105). Catalysed by dihydrolipoyl dehydrogenase: lpdA; 2-oxoglutarate dehydrogenase E2 component (dihydrolipoamide succinyltransferase): odhB.
D-Glutamate <=> D-Glutamine. D-Glutamine + H2O <=> D-Glutamate + Ammonia (R01579, EC 3.5.1.2). Catalysed by glutaminase: glsA; phosphoribosylformylglycinamidine synthase subunit PurQ / glutaminase: purQ.
(S)-3-Hydroxyisobutyrate <=> (S)-Methylmalonate semialdehyde. (S)-3-Hydroxyisobutyrate + NAD+ <=> (S)-Methylmalonate semialdehyde + NADH + H+ (R05066, EC 1.1.1.31). Catalysed by 3-hydroxyisobutyrate dehydrogenase: mmsB (LNB28_13980).
2-Phenylacetamide <=> Phenylacetic acid. 2-Phenylacetamide + H2O <=> Phenylacetic acid + Ammonia (R02540, EC 3.5.1.4). Catalysed by amidase: LNB28_16190.
L-Phenylalanine <=> L-Tyrosine. Tetrahydrobiopterin + L-Phenylalanine + Oxygen <=> Dihydrobiopterin + L-Tyrosine + H2O (R01795, EC 1.14.16.1). Catalysed by phenylalanine-4-hydroxylase: phhA (LNB28_13970).
Itaconate <=> Itaconyl-CoA. ATP + Itaconate + CoA <=> ADP + Orthophosphate + Itaconyl-CoA (R02404, EC 6.2.1.5). Catalysed by succinyl-CoA synthetase alpha subunit: sucD; succinyl-CoA synthetase beta subunit: sucC.
GTP <=> GMP. GTP + H2O <=> GMP + Diphosphate (R00426, EC 3.6.1.9). Catalysed by nucleoside triphosphate diphosphatase: mazG.
GDP <=> GTP. GTP + Pyruvate <=> GDP + Phosphoenolpyruvate (R00430, EC 2.7.1.40). Catalysed by pyruvate kinase: pyk.
Guanine <=> GMP. GMP + Diphosphate <=> Guanine + 5-Phospho-alpha-D-ribose 1-diphosphate (R01229, EC 2.4.2.22). Catalysed by xanthine phosphoribosyltransferase: gpt (LNB28_07200).
Xanthine <=> Xanthosine 5'-phosphate. Xanthosine 5'-phosphate + Diphosphate <=> Xanthine + 5-Phospho-alpha-D-ribose 1-diphosphate (R02142, EC 2.4.2.22). Catalysed by xanthine phosphoribosyltransferase: gpt.
Xanthosine 5'-phosphate <=> Xanthosine. Xanthosine 5'-phosphate + H2O <=> Xanthosine + Orthophosphate (R02719, EC 3.1.3.5). Catalysed by 5'/3'-nucleotidase: surE.
dGTP <=> dGMP. dGTP + H2O <=> dGMP + Diphosphate (R01855, EC 3.6.1.-). Catalysed by XTP/dITP diphosphohydrolase: rdgB (LNB28_07035).
Deoxyguanosine <=> dGMP. dGMP + H2O <=> Deoxyguanosine + Orthophosphate (R01968, EC 3.1.3.5). Catalysed by 5'/3'-nucleotidase: surE.
Tetrahydrofolate <=> 10-Formyltetrahydrofolate. L-Methionyl-tRNA + 10-Formyltetrahydrofolate <=> Tetrahydrofolate + N-Formylmethionyl-tRNA (R03940, EC 2.1.2.9). Catalysed by methionyl-tRNA formyltransferase: fmt (LNB28_10670).
Tetrahydrofolate <=> 5,10-Methenyltetrahydrofolate. 5'-Phosphoribosylglycinamide + 5,10-Methenyltetrahydrofolate + H2O <=> 5'-Phosphoribosyl-N-formylglycinamide + Tetrahydrofolate (R04326, EC 2.1.2.2). Catalysed by phosphoribosylglycinamide formyltransferase 1: purN.
ATP <=> AMP. ATP + H2O <=> AMP + Diphosphate (R00087, EC 3.6.1.9). Catalysed by nucleoside triphosphate diphosphatase: mazG.
dATP <=> dADP. dATP + Pyruvate <=> dADP + Phosphoenolpyruvate (R01138, EC 2.7.1.40). Catalysed by pyruvate kinase: pyk.
dAMP <=> Deoxyadenosine. dAMP + H2O <=> Deoxyadenosine + Orthophosphate (R02088, EC 3.1.3.5). Catalysed by 5'/3'-nucleotidase: surE.
Deoxyadenosine <=> Deoxyinosine. Deoxyadenosine + H2O <=> Deoxyinosine + Ammonia (R02556, EC 3.5.4.4). Catalysed by adenosine deaminase: LNB28_08950.
Cob(I)yrinate a,c diamide <=> Adenosyl cobyrinate a,c diamide. Cob(I)yrinate a,c diamide + ATP <=> Adenosyl cobyrinate a,c diamide + Triphosphate (R05220, EC 2.5.1.17). Catalysed by cob(I)alamin adenosyltransferase: cobO.
Hypoxanthine <=> Adenine. Adenine + H2O <=> Hypoxanthine + Ammonia (R01244, EC 3.5.4.2). Catalysed by adenine deaminase: LNB28_07175.
all-trans-Neurosporene <=> Chloroxanthin. all-trans-Neurosporene + H2O <=> Chloroxanthin (R07532, EC 4.2.1.131). Catalysed by carotenoid 1,2-hydratase: LNB28_08155.
Chloroxanthin <=> 3,4-Dihydrospheroidene. Chloroxanthin + S-Adenosyl-L-methionine <=> 3,4-Dihydrospheroidene + S-Adenosyl-L-homocysteine (R07533, EC 2.1.1.210). Catalysed by demethylspheroidene O-methyltransferase: LNB28_08140.
Chloroxanthin <=> Demethylspheroidene (R07534, EC 1.3.99.27). Catalysed by 1-hydroxycarotenoid 3,4-desaturase: crtI.
Demethylspheroidene <=> Spheroidene. Demethylspheroidene + S-Adenosyl-L-methionine <=> Spheroidene + S-Adenosyl-L-homocysteine (R07535, EC 2.1.1.210). Catalysed by demethylspheroidene O-methyltransferase: LNB28_08140.
Spheroidene <=> Hydroxyspheroidene. Spheroidene + H2O <=> Hydroxyspheroidene (R07536, EC 4.2.1.131). Catalysed by carotenoid 1,2-hydratase: LNB28_08155.
Spheroidenone <=> Hydroxyspheroidenone. Spheroidenone + H2O <=> Hydroxyspheroidenone (R07539, EC 4.2.1.131). Catalysed by carotenoid 1,2-hydratase: LNB28_08155.
Dimethylallyl diphosphate <=> tRNA containing 6-isopentenyladenosine. Dimethylallyl diphosphate + tRNA adenine <=> Diphosphate + tRNA containing 6-isopentenyladenosine (R01122, EC 2.5.1.75). Catalysed by tRNA dimethylallyltransferase: miaA (LNB28_01730).
3-Methyl-2-oxobutanoic acid <=> [Dihydrolipoyllysine-residue (2-methylpropanoyl)transferase] S-(2-methylpropanoyl)dihydrolipoyllysine. 3-Methyl-2-oxobutanoic acid + Enzyme N6-(lipoyl)lysine <=> [Dihydrolipoyllysine-residue (2-methylpropanoyl)transferase] S-(2-methylpropanoyl)dihydrolipoyllysine + CO2 (R01701, EC 1.2.4.4). Catalysed by 2-oxoisovalerate dehydrogenase E1 component subunit alpha: pdhA.
2-Oxobutanoate <=> 2-(alpha-Hydroxypropyl)thiamine diphosphate. 2-Oxobutanoate + Thiamin diphosphate <=> 2-(alpha-Hydroxypropyl)thiamine diphosphate + CO2 (R10996, EC 1.2.4.4). Catalysed by 2-oxoisovalerate dehydrogenase E1 component subunit alpha: pdhA.
2-(alpha-Hydroxypropyl)thiamine diphosphate <=> Enzyme N6-(S-propyldihydrolipoyl)lysine. 2-(alpha-Hydroxypropyl)thiamine diphosphate + Enzyme N6-(lipoyl)lysine <=> Enzyme N6-(S-propyldihydrolipoyl)lysine + Thiamin diphosphate (R10997, EC 1.2.4.4). Catalysed by 2-oxoisovalerate dehydrogenase E1 component subunit alpha: pdhA.
(S)-3-Methyl-2-oxopentanoic acid <=> [Dihydrolipoyllysine-residue (2-methylpropanoyl)transferase] S-(2-methylbutanoyl)dihydrolipoyllysine. (S)-3-Methyl-2-oxopentanoic acid + Enzyme N6-(lipoyl)lysine <=> [Dihydrolipoyllysine-residue (2-methylpropanoyl)transferase] S-(2-methylbutanoyl)dihydrolipoyllysine + CO2 (R04225, EC 1.2.4.4). Catalysed by 2-oxoisovalerate dehydrogenase E1 component subunit alpha: pdhA.
D-Fructose 1-phosphate <=> Glycerone phosphate. D-Fructose 1-phosphate <=> Glycerone phosphate + D-Glyceraldehyde (R02568, EC 4.1.2.13). Catalysed by fructose-bisphosphate aldolase, class II: fba.
CTP <=> CMP. CTP + H2O <=> CMP + Diphosphate (R00515, EC 3.6.1.9). Catalysed by nucleoside triphosphate diphosphatase: mazG.
CMP <=> Cytidine. CMP + H2O <=> Cytidine + Orthophosphate (R00511, EC 3.1.3.5). Catalysed by 5'/3'-nucleotidase: surE.
CDP <=> CMP. ATP + CMP <=> ADP + CDP (R00512, EC 2.7.4.25). Catalysed by CMP/dCMP kinase: cmk (LNB28_00130).
dCTP <=> dUTP. dCTP + H2O <=> dUTP + Ammonia (R02325, EC 3.5.4.13). Catalysed by dCTP deaminase: LNB28_00105.
dUDP <=> dUMP. ATP + dUMP <=> ADP + dUDP (R02098, EC 2.7.4.9). Catalysed by dTMP kinase: tmk.
N-Acetyl-D-glucosamine <=> N-Acetyl-alpha-D-glucosamine 1-phosphate. N-Acetyl-D-glucosamine + ATP <=> N-Acetyl-alpha-D-glucosamine 1-phosphate + ADP (R08968, EC 2.7.1.162, 2.7.1.-). Catalysed by N-acetylmuramate 1-kinase: tsaE.
Uroporphyrinogen I <=> Coproporphyrinogen I. Uroporphyrinogen I <=> Coproporphyrinogen I + 4 CO2 (R04972, EC 4.1.1.37). Catalysed by uroporphyrinogen decarboxylase: hemE.
Protoporphyrin <=> Magnesium protoporphyrin. ATP + Protoporphyrin + Magnesium cation + H2O <=> ADP + Orthophosphate + Magnesium protoporphyrin + 2 H+ (R03877, EC 6.6.1.1). Catalysed by magnesium chelatase subunit H: LNB28_07985; magnesium chelatase subunit D: LNB28_08060; magnesium chelatase subunit I: bchI (LNB28_08055).
Magnesium protoporphyrin <=> Magnesium protoporphyrin monomethyl ester. S-Adenosyl-L-methionine + Magnesium protoporphyrin <=> S-Adenosyl-L-homocysteine + Magnesium protoporphyrin monomethyl ester (R04237, EC 2.1.1.11). Catalysed by magnesium-protoporphyrin O-methyltransferase: bchM (LNB28_07975).
Links NADPH + Magnesium protoporphyrin monomethyl ester and NADP+ + Divinylprotochlorophyllide. Magnesium protoporphyrin monomethyl ester + 3 NADPH + 3 H+ + 3 Oxygen <=> Divinylprotochlorophyllide + 3 NADP+ + 5 H2O (R10068, EC 1.14.13.81). Catalysed by magnesium-protoporphyrin IX monomethyl ester (oxidative) cyclase: acsF (LNB28_07945).
Divinylprotochlorophyllide <=> Protochlorophyllide. Divinylprotochlorophyllide + 2 H+ <=> Protochlorophyllide (R06271). Catalysed by divinyl protochlorophyllide a 8-vinyl-reductase: bchJ (LNB28_08075).
Chlorophyllide <=> Chlorophyll a. Chlorophyllide + Phytyl diphosphate <=> Chlorophyll a + Diphosphate (R06284, EC 2.5.1.62). Catalysed by chlorophyll/bacteriochlorophyll a synthase: chlG (LNB28_08010).
Protochlorophyllide <=> Chlorophyllide. Chlorophyllide + Oxidized ferredoxin + 2 ADP + 2 Orthophosphate <=> Protochlorophyllide + Reduced ferredoxin + 2 ATP + 2 H2O (R06282, EC 1.3.7.7). Catalysed by light-independent protochlorophyllide reductase subunit L: bchL (LNB28_07980).
Hydroxyproline <=> L-1-Pyrroline-3-hydroxy-5-carboxylate. Hydroxyproline + NAD+ <=> L-1-Pyrroline-3-hydroxy-5-carboxylate + NADH + H+ (R03291, EC 1.5.1.2). Catalysed by pyrroline-5-carboxylate reductase: proC.
Hydroxyproline <=> L-1-Pyrroline-3-hydroxy-5-carboxylate. Hydroxyproline + NADP+ <=> L-1-Pyrroline-3-hydroxy-5-carboxylate + NADPH + H+ (R03293, EC 1.5.1.2). Catalysed by pyrroline-5-carboxylate reductase: proC.
UMP <=> UTP. UTP + H2O <=> UMP + Diphosphate (R00662, EC 3.6.1.9). Catalysed by nucleoside triphosphate diphosphatase: mazG.
UMP <=> Uridine. UMP + H2O <=> Uridine + Orthophosphate (R00963, EC 3.1.3.5). Catalysed by 5'/3'-nucleotidase: surE.
2-Polyprenyl-6-methoxyphenol <=> 2-Polyprenyl-6-methoxy-1,4-benzoquinone. 2-Polyprenyl-6-methoxyphenol + Oxygen <=> 2-Polyprenyl-6-methoxy-1,4-benzoquinone + H2O (R08773, EC 1.14.13.-). Catalysed by 2-octaprenyl-6-methoxyphenol hydroxylase: LNB28_16120.
2-Polyprenyl-6-methoxy-1,4-benzoquinone <=> 2-Polyprenyl-3-methyl-6-methoxy-1,4-benzoquinone. 2-Polyprenyl-6-methoxy-1,4-benzoquinone + S-Adenosyl-L-methionine <=> 2-Polyprenyl-3-methyl-6-methoxy-1,4-benzoquinone + S-Adenosyl-L-homocysteine (R08774). Catalysed by demethylmenaquinone methyltransferase / 2-methoxy-6-polyprenyl-1,4-benzoquinol methylase: ubiE.
Links Ubiquinol and Ubiquinone. 2 Ubiquinol + Oxygen + 4 H+ <=> 2 Ubiquinone + 2 H2O + 4 H+ (R11325, EC 7.1.1.7). Catalysed by cytochrome bd ubiquinol oxidase subunit I: LNB28_10420; cytochrome bd ubiquinol oxidase subunit II: cydB (LNB28_10425).
meso-2,6-Diaminoheptanedioate <=> UDP-N-acetylmuramoyl-L-alanyl-gamma-D-glutamyl-meso-2,6-diaminopimelate. ATP + UDP-N-acetylmuramoyl-L-alanyl-D-glutamate + meso-2,6-Diaminoheptanedioate <=> ADP + Orthophosphate + UDP-N-acetylmuramoyl-L-alanyl-gamma-D-glutamyl-meso-2,6-diaminopimelate (R02788, EC 6.3.2.13). Catalysed by UDP-N-acetylmuramoyl-L-alanyl-D-glutamate--2,6-diaminopimelate ligase: LNB28_15610.
UDP-N-acetylmuramoyl-L-alanyl-gamma-D-glutamyl-meso-2,6-diaminopimelate <=> UDP-N-acetylmuramoyl-L-alanyl-D-glutamyl-6-carboxy-L-lysyl-D-alanyl-D-alanine. ATP + UDP-N-acetylmuramoyl-L-alanyl-gamma-D-glutamyl-meso-2,6-diaminopimelate + D-Alanyl-D-alanine <=> ADP + Orthophosphate + UDP-N-acetylmuramoyl-L-alanyl-D-glutamyl-6-carboxy-L-lysyl-D-alanyl-D-alanine (R04617, EC 6.3.2.10). Catalysed by UDP-N-acetylmuramoyl-tripeptide--D-alanyl-D-alanine ligase: LNB28_15615.
UDP-N-acetylmuramoyl-L-alanyl-D-glutamyl-6-carboxy-L-lysyl-D-alanyl-D-alanine <=> Undecaprenyl-diphospho-N-acetylmuramoyl-L-alanyl-D-glutamyl-meso-2,6-diaminopimeloyl-D-alanyl-D-alanine. UDP-N-acetylmuramoyl-L-alanyl-D-glutamyl-6-carboxy-L-lysyl-D-alanyl-D-alanine + di-trans,poly-cis-Undecaprenyl phosphate <=> UMP + Undecaprenyl-diphospho-N-acetylmuramoyl-L-alanyl-D-glutamyl-meso-2,6-diaminopimeloyl-D-alanyl-D-alanine (R05630, EC 2.7.8.13). Catalysed by phospho-N-acetylmuramoyl-pentapeptide-transferase: mraY (LNB28_15620).
Undecaprenyl-diphospho-N-acetylmuramoyl-L-alanyl-D-glutamyl-meso-2,6-diaminopimeloyl-D-alanyl-D-alanine <=> Undecaprenyl-diphospho-N-acetylmuramoyl-(N-acetylglucosamine)-L-alanyl-D-glutamyl-meso-2,6-diaminopimeloyl-D-alanyl-D-alanine. Undecaprenyl-diphospho-N-acetylmuramoyl-L-alanyl-D-glutamyl-meso-2,6-diaminopimeloyl-D-alanyl-D-alanine + UDP-N-acetyl-alpha-D-glucosamine <=> Undecaprenyl-diphospho-N-acetylmuramoyl-(N-acetylglucosamine)-L-alanyl-D-glutamyl-meso-2,6-diaminopimeloyl-D-alanyl-D-alanine + UDP (R05032, EC 2.4.1.227). Catalysed by UDP-N-acetylglucosamine--N-acetylmuramyl-(pentapeptide) pyrophosphoryl-undecaprenol N-acetylglucosamine transferase: murG (LNB28_15635).
UDP-glucose <=> D-Glucose 1-phosphate. UDP-glucose + H2O <=> UMP + D-Glucose 1-phosphate (R00287, EC 3.6.1.9). Catalysed by nucleoside triphosphate diphosphatase: mazG.
(Indol-3-yl)acetamide <=> Indole-3-acetate. (Indol-3-yl)acetamide + H2O <=> Indole-3-acetate + Ammonia (R03096, EC 3.5.1.4). Catalysed by amidase: LNB28_16190.
Nicotinate D-ribonucleotide <=> Deamino-NAD+. Deamino-NAD+ + H2O <=> AMP + Nicotinate D-ribonucleotide (R03004, EC 3.6.1.9). Catalysed by nucleoside triphosphate diphosphatase: mazG.
Nicotinate D-ribonucleotide <=> Nicotinate D-ribonucleoside. Nicotinate D-ribonucleotide + H2O <=> Nicotinate D-ribonucleoside + Orthophosphate (R03346, EC 3.1.3.5). Catalysed by 5'/3'-nucleotidase: surE.
dGDP <=> dGTP. dGTP + Pyruvate <=> dGDP + Phosphoenolpyruvate (R01858, EC 2.7.1.40). Catalysed by pyruvate kinase: pyk.
dGDP <=> dGMP. ATP + dGMP <=> ADP + dGDP (R02090, EC 2.7.4.8). Catalysed by guanylate kinase: gmk.
dCDP <=> dCMP. ATP + dCMP <=> ADP + dCDP (R01665, EC 2.7.4.25). Catalysed by CMP/dCMP kinase: cmk.
Links Enzyme N6-(lipoyl)lysine + 4-Methyl-2-oxopentanoate and [Dihydrolipoyllysine-residue (2-methylpropanoyl)transferase] S-(3-methylbutanoyl)dihydrolipoyllysine. 4-Methyl-2-oxopentanoate + Enzyme N6-(lipoyl)lysine <=> [Dihydrolipoyllysine-residue (2-methylpropanoyl)transferase] S-(3-methylbutanoyl)dihydrolipoyllysine + CO2 (R01702, EC 1.2.4.4). Catalysed by 2-oxoisovalerate dehydrogenase E1 component subunit alpha: pdhA.
L-Alanine <=> Pyruvate. L-Alanine + NAD+ + H2O <=> Pyruvate + Ammonia + NADH + H+ (R00396, EC 1.4.1.1). Catalysed by alanine dehydrogenase: ald (LNB28_07075).
L-Alanine <=> D-Alanine (R00401, EC 5.1.1.1). Catalysed by alanine racemase: alr (LNB28_03095).
Formate <=> CO2. Formate + NAD+ <=> H+ + CO2 + NADH (R00519, EC 1.17.1.9). Catalysed by formate dehydrogenase major subunit: fdhF (LNB28_06235).
4-Guanidinobutanamide <=> 4-Guanidinobutanoate. 4-Guanidinobutanamide + H2O <=> 4-Guanidinobutanoate + Ammonia (R03180, EC 3.5.1.4). Catalysed by amidase: LNB28_16190.
4-Guanidinobutanoate <=> 4-Aminobutanoate. L-Arginine + 4-Aminobutanoate <=> L-Ornithine + 4-Guanidinobutanoate (R01989, EC 2.1.4.1). Catalysed by glycine amidinotransferase: LNB28_14095.
Indole <=> L-Tryptophan. L-Serine + Indole <=> L-Tryptophan + H2O (R00674, EC 4.2.1.20). Catalysed by tryptophan synthase alpha chain: trpA.
Pyridoxal phosphate <=> Pyridoxamine phosphate. Pyridoxamine phosphate + H2O + Oxygen <=> Pyridoxal phosphate + Ammonia + Hydrogen peroxide (R00277, EC 1.4.3.5). Catalysed by pyridoxamine 5'-phosphate oxidase: pdxH.
O-Phospho-L-serine <=> L-Cysteine. O-Phospho-L-serine + Hydrogen sulfide <=> L-Cysteine + Orthophosphate (R07274, EC 2.5.1.47). Catalysed by cysteine synthase: cysK.
dTTP <=> dTMP. dTTP + H2O <=> dTMP + Diphosphate (R11323, EC 3.6.1.9). Catalysed by nucleoside triphosphate diphosphatase: mazG.
Thymidine <=> dTMP. dTMP + H2O <=> Thymidine + Orthophosphate (R01569, EC 3.1.3.5). Catalysed by 5'/3'-nucleotidase: surE.
7,8-Diaminononanoate <=> 8-Amino-7-(carboxyamino)nonanoate. 7,8-Diaminononanoate + CO2 <=> 8-Amino-7-(carboxyamino)nonanoate (R12933, EC 6.3.3.3). Catalysed by dethiobiotin synthetase: bioD.
HCO3- <=> CO2. HCO3- + H+ <=> CO2 + H2O (R10092, EC 4.2.1.1). Catalysed by carbonic anhydrase: can (LNB28_12940).
Tetrahydrobiopterin <=> 4a-Hydroxytetrahydrobiopterin. L-Phenylalanine + Tetrahydrobiopterin + Oxygen <=> L-Tyrosine + 4a-Hydroxytetrahydrobiopterin (R07211, EC 1.14.16.1). Catalysed by phenylalanine-4-hydroxylase: phhA.
1-Hydroxy-1,2-dihydrolycopene <=> 3,4-Dihydroanhydrorhodovibrin. 1-Hydroxy-1,2-dihydrolycopene + S-Adenosyl-L-methionine <=> 3,4-Dihydroanhydrorhodovibrin + S-Adenosyl-L-homocysteine (R07527, EC 2.1.1.210). Catalysed by demethylspheroidene O-methyltransferase: LNB28_08140.
3,4-Dihydroanhydrorhodovibrin <=> 3',4'-Dihydrorhodovibrin. 3,4-Dihydroanhydrorhodovibrin + H2O <=> 3',4'-Dihydrorhodovibrin (R07528, EC 4.2.1.131). Catalysed by carotenoid 1,2-hydratase: LNB28_08155.
3',4'-Dihydrorhodovibrin <=> 3,4,3',4'-Tetrahydrospirilloxanthin. 3',4'-Dihydrorhodovibrin + S-Adenosyl-L-methionine <=> 3,4,3',4'-Tetrahydrospirilloxanthin + S-Adenosyl-L-homocysteine (R07529, EC 2.1.1.210). Catalysed by demethylspheroidene O-methyltransferase: LNB28_08140.
Reduced FMN <=> Dimethylbenzimidazole. Reduced FMN + Oxygen <=> Dimethylbenzimidazole + D-Erythrose 4-phosphate + H2O (R09083, EC 1.13.11.79). Catalysed by 5,6-dimethylbenzimidazole synthase: bluB (LNB28_05620).
5,6,7,8-Tetrahydromethanopterin + Formaldehyde <=> 5,10-Methylenetetrahydromethanopterin. 5,6,7,8-Tetrahydromethanopterin + Formaldehyde <=> 5,10-Methylenetetrahydromethanopterin + H2O (R08058, EC 4.2.1.147). Catalysed by 5,6,7,8-tetrahydromethanopterin hydro-lyase: fae (LNB28_11595), fae (LNB28_11600), fae (LNB28_13660), fae (LNB28_15475).
Molybdoenzyme molybdenum cofactor <=> Guanylyl molybdenum cofactor. Molybdoenzyme molybdenum cofactor + GTP <=> Guanylyl molybdenum cofactor + Diphosphate (R11581, EC 2.7.7.77). Catalysed by molybdenum cofactor guanylyltransferase: mobA (LNB28_01145).
Propanoate <=> Propanoyl-CoA. ATP + Propanoate + CoA <=> AMP + Diphosphate + Propanoyl-CoA (R00925, EC 6.2.1.1). Catalysed by acetyl-CoA synthetase: acs.
L-Glutamate 5-semialdehyde <=> L-Glutamate. L-Glutamate 5-semialdehyde + NAD+ + H2O <=> L-Glutamate + NADH + H+ (R00245, EC 1.2.1.88). Catalysed by RHH-type transcriptional regulator, proline utilization regulon repressor / proline dehydrogenase / delta 1-pyrroline-5-carboxylate dehydrogenase: putA.
3'-Phosphoadenylyl sulfate <=> Adenylyl sulfate. 3'-Phosphoadenylyl sulfate + H2O <=> Adenylyl sulfate + Orthophosphate (R00508, EC 3.1.3.7). Catalysed by 3'(2'), 5'-bisphosphate nucleotidase: cysQ (LNB28_05925).
sn-Glycerol 3-phosphate <=> Glycerone phosphate. sn-Glycerol 3-phosphate + NAD+ <=> Glycerone phosphate + NADH + H+ (R00842, EC 1.1.1.94). Catalysed by glycerol-3-phosphate dehydrogenase (NAD(P)+): LNB28_01220.
sn-Glycerol 3-phosphate <=> Glycerone phosphate. sn-Glycerol 3-phosphate + NADP+ <=> Glycerone phosphate + NADPH + H+ (R00844, EC 1.1.1.94). Catalysed by glycerol-3-phosphate dehydrogenase (NAD(P)+): LNB28_01220.
sn-Glycerol 3-phosphate <=> Glycerol. ATP + Glycerol <=> ADP + sn-Glycerol 3-phosphate (R00847, EC 2.7.1.30). Catalysed by glycerol kinase: glpK (LNB28_08885).
sn-Glycerol 3-phosphate <=> Glycerone phosphate. sn-Glycerol 3-phosphate + FAD <=> Glycerone phosphate + FADH2 (R00848, EC 1.1.5.3). Catalysed by glycerol-3-phosphate dehydrogenase: glpD (LNB28_16000).
sn-Glycerol 3-phosphate <=> 1-Acyl-sn-glycerol 3-phosphate. Acyl phosphate + sn-Glycerol 3-phosphate <=> 1-Acyl-sn-glycerol 3-phosphate + Orthophosphate (R12241, EC 2.3.1.275). Catalysed by acyl phosphate:glycerol-3-phosphate acyltransferase: plsY (LNB28_16570).
N-Acetyl-D-glucosamine 6-phosphate <=> D-Glucosamine 6-phosphate. N-Acetyl-D-glucosamine 6-phosphate + H2O <=> D-Glucosamine 6-phosphate + Acetate (R02059, EC 3.5.1.25). Catalysed by N-acetylglucosamine-6-phosphate deacetylase: nagA (LNB28_07790).
Ethanolamine <=> Acetaldehyde. Ethanolamine <=> Acetaldehyde + Ammonia (R00749, EC 4.3.1.7). Catalysed by ethanolamine ammonia-lyase small subunit: eutC (LNB28_06120).
CDP-diacylglycerol <=> Phosphatidylglycerophosphate. CDP-diacylglycerol + sn-Glycerol 3-phosphate <=> CMP + Phosphatidylglycerophosphate (R01801, EC 2.7.8.5). Catalysed by CDP-diacylglycerol---glycerol-3-phosphate 3-phosphatidyltransferase: pgsA (LNB28_01185).
D-Glucose 6-phosphate <=> D-Fructose 6-phosphate (R00771, EC 5.3.1.9). Catalysed by glucose-6-phosphate isomerase: pgi.
Cys-Gly <=> Glycine + L-Cysteine. Cys-Gly + H2O <=> L-Cysteine + Glycine (R00899, EC 3.4.11.1). Catalysed by leucyl aminopeptidase: LNB28_03350.
R-S-Cysteinylglycine <=> S-Substituted L-cysteine. R-S-Cysteinylglycine + H2O <=> S-Substituted L-cysteine + Glycine (R04951, EC 3.4.11.1). Catalysed by leucyl aminopeptidase: LNB28_03350.
Glutathione disulfide <=> Glutathione. 2 Glutathione + NADP+ <=> Glutathione disulfide + NADPH + H+ (R00115, EC 1.8.1.7). Catalysed by glutathione reductase (NADPH): gor (LNB28_12620).
ITP <=> IMP. ITP + H2O <=> IMP + Diphosphate (R00720, EC 3.6.1.66). Catalysed by XTP/dITP diphosphohydrolase: rdgB; nucleoside triphosphate diphosphatase: mazG.
ITP <=> IDP. ATP + IDP <=> ADP + ITP (R00722, EC 2.7.4.6). Catalysed by nucleoside-diphosphate kinase: ndk.
Acyl-[acyl-carrier protein] <=> trans-2,3-Dehydroacyl-[acyl-carrier protein]. Acyl-[acyl-carrier protein] + NADP+ <=> trans-2,3-Dehydroacyl-[acyl-carrier protein] + NADPH + H+ (R01404, EC 1.3.1.10). Catalysed by enoyl-[acyl-carrier protein] reductase I: fabI.
Cob(I)alamin <=> Cobamide coenzyme. ATP + Cob(I)alamin <=> Triphosphate + Cobamide coenzyme (R01492, EC 2.5.1.17). Catalysed by cob(I)alamin adenosyltransferase: cobO.
Deoxycytidine <=> dCMP. dCMP + H2O <=> Deoxycytidine + Orthophosphate (R01664, EC 3.1.3.5). Catalysed by 5'/3'-nucleotidase: surE.
Pyridoxal <=> Pyridoxamine. Pyridoxamine + H2O + Oxygen <=> Pyridoxal + Ammonia + Hydrogen peroxide (R01710, EC 1.4.3.5). Catalysed by pyridoxamine 5'-phosphate oxidase: pdxH.
Pyridoxal <=> Pyridoxine. Pyridoxine + Oxygen <=> Pyridoxal + Hydrogen peroxide (R01711, EC 1.4.3.5). Catalysed by pyridoxamine 5'-phosphate oxidase: pdxH.
(R)-S-Lactoylglutathione <=> (R)-Lactate. (R)-S-Lactoylglutathione + H2O <=> Glutathione + (R)-Lactate (R01736, EC 3.1.2.6). Catalysed by hydroxyacylglutathione hydrolase: gloB (LNB28_13375).
Nicotinamide-beta-riboside <=> Nicotinamide D-ribonucleotide. Nicotinamide D-ribonucleotide + H2O <=> Nicotinamide-beta-riboside + Orthophosphate (R02323, EC 3.1.3.5). Catalysed by 5'/3'-nucleotidase: surE.
Nicotinamide D-ribonucleotide <=> NAD+. NAD+ + H2O <=> AMP + Nicotinamide D-ribonucleotide (R00103, EC 3.6.1.9). Catalysed by nucleoside triphosphate diphosphatase: mazG.
Deoxyuridine <=> dUMP. dUMP + H2O <=> Deoxyuridine + Orthophosphate (R02102, EC 3.1.3.5). Catalysed by 5'/3'-nucleotidase: surE.
(R)-S-Lactoylglutathione <=> Methylglyoxal. (R)-S-Lactoylglutathione <=> Glutathione + Methylglyoxal (R02530, EC 4.4.1.5). Catalysed by lactoylglutathione lyase: LNB28_05200.
beta-D-Fructose 6-phosphate <=> alpha-D-Glucose 6-phosphate. alpha-D-Glucose 6-phosphate <=> beta-D-Fructose 6-phosphate (R02740, EC 5.3.1.9). Catalysed by glucose-6-phosphate isomerase: pgi.
3-Oxoacyl-[acyl-carrier protein] <=> (3R)-3-Hydroxyacyl-[acyl-carrier protein]. (3R)-3-Hydroxyacyl-[acyl-carrier protein] + NADP+ <=> 3-Oxoacyl-[acyl-carrier protein] + NADPH + H+ (R02767, EC 1.1.1.100). Catalysed by 3-oxoacyl-[acyl-carrier protein] reductase: fabG.
(3R)-3-Hydroxyacyl-[acyl-carrier protein] <=> trans-2,3-Dehydroacyl-[acyl-carrier protein]. (3R)-3-Hydroxyacyl-[acyl-carrier protein] <=> trans-2,3-Dehydroacyl-[acyl-carrier protein] + H2O (R10208, EC 4.2.1.59). Catalysed by 3-hydroxyacyl-[acyl-carrier protein] dehydratase / trans-2-decenoyl-[acyl-carrier protein] isomerase: fabA; 3-hydroxyacyl-[acyl-carrier-protein] dehydratase: fabZ.
UDP-N-acetylmuramoyl-L-alanine <=> UDP-N-acetylmuramoyl-L-alanyl-D-glutamate. ATP + UDP-N-acetylmuramoyl-L-alanine + D-Glutamate <=> ADP + Orthophosphate + UDP-N-acetylmuramoyl-L-alanyl-D-glutamate (R02783, EC 6.3.2.9). Catalysed by UDP-N-acetylmuramoylalanine--D-glutamate ligase: murD (LNB28_15625).
UDP-N-acetylmuramoyl-L-alanyl-gamma-D-glutamyl-L-lysine <=> UDPMurNAc(oyl-L-Ala-D-gamma-Glu-L-Lys-D-Ala-D-Ala). ATP + UDP-N-acetylmuramoyl-L-alanyl-gamma-D-glutamyl-L-lysine + D-Alanyl-D-alanine <=> ADP + Orthophosphate + UDPMurNAc(oyl-L-Ala-D-gamma-Glu-L-Lys-D-Ala-D-Ala) (R04573, EC 6.3.2.10). Catalysed by UDP-N-acetylmuramoyl-tripeptide--D-alanyl-D-alanine ligase: LNB28_15615.
UDPMurNAc(oyl-L-Ala-D-gamma-Glu-L-Lys-D-Ala-D-Ala) <=> MurAc(oyl-L-Ala-D-gamma-Glu-L-Lys-D-Ala-D-Ala)-diphospho-undecaprenol. UDPMurNAc(oyl-L-Ala-D-gamma-Glu-L-Lys-D-Ala-D-Ala) + di-trans,poly-cis-Undecaprenyl phosphate <=> UMP + MurAc(oyl-L-Ala-D-gamma-Glu-L-Lys-D-Ala-D-Ala)-diphospho-undecaprenol (R05629, EC 2.7.8.13). Catalysed by phospho-N-acetylmuramoyl-pentapeptide-transferase: mraY.
MurAc(oyl-L-Ala-D-gamma-Glu-L-Lys-D-Ala-D-Ala)-diphospho-undecaprenol <=> Undecaprenyl-diphospho-N-acetylmuramoyl-(N-acetylglucosamine)-L-alanyl-gamma-D-glutamyl-L-lysyl-D-alanyl-D-alanine. MurAc(oyl-L-Ala-D-gamma-Glu-L-Lys-D-Ala-D-Ala)-diphospho-undecaprenol + UDP-N-acetyl-alpha-D-glucosamine <=> Undecaprenyl-diphospho-N-acetylmuramoyl-(N-acetylglucosamine)-L-alanyl-gamma-D-glutamyl-L-lysyl-D-alanyl-D-alanine + UDP (R05662, EC 2.4.1.227). Catalysed by UDP-N-acetylglucosamine--N-acetylmuramyl-(pentapeptide) pyrophosphoryl-undecaprenol N-acetylglucosamine transferase: murG.
XTP <=> Xanthosine 5'-phosphate. XTP + H2O <=> Xanthosine 5'-phosphate + Diphosphate (R02720, EC 3.6.1.66). Catalysed by XTP/dITP diphosphohydrolase: rdgB.
Pantetheine <=> Pantetheine 4'-phosphate. ATP + Pantetheine <=> ADP + Pantetheine 4'-phosphate (R02971, EC 2.7.1.33). Catalysed by type I pantothenate kinase: coaA.
UDP-N-acetylmuramoyl-L-alanine <=> UDP-N-acetylmuramate. ATP + UDP-N-acetylmuramate + L-Alanine <=> ADP + Orthophosphate + UDP-N-acetylmuramoyl-L-alanine (R03193, EC 6.3.2.8). Catalysed by UDP-N-acetylmuramate--alanine ligase: murC (LNB28_15640).
3'-AMP <=> Adenosine. 3'-AMP + H2O <=> Adenosine + Orthophosphate (R01562, EC 3.1.3.6). Catalysed by 5'/3'-nucleotidase: surE.
3'-UMP <=> Uridine. 3'-UMP + H2O <=> Uridine + Orthophosphate (R01877, EC 3.1.3.6). Catalysed by 5'/3'-nucleotidase: surE.
Carbamate <=> Carbamoyl phosphate. ATP + Carbamate <=> ADP + Carbamoyl phosphate (R01395, EC 6.3.5.5). Catalysed by carbamoyl-phosphate synthase large subunit: carB; carbamoyl-phosphate synthase small subunit: carA.
Glutaminyl-tRNA <=> L-Glutamyl-tRNA(Gln). Glutaminyl-tRNA + L-Glutamate + Orthophosphate + ADP <=> L-Glutamyl-tRNA(Gln) + L-Glutamine + ATP + H2O (R03905, EC 6.3.5.7). Catalysed by aspartyl-tRNA(Asn)/glutamyl-tRNA(Gln) amidotransferase subunit A: gatA (LNB28_16595); aspartyl-tRNA(Asn)/glutamyl-tRNA(Gln) amidotransferase subunit B: gatB (LNB28_16610); aspartyl-tRNA(Asn)/glutamyl-tRNA(Gln) amidotransferase subunit C: gatC (LNB28_16590).
3'-CMP <=> Cytidine. 3'-CMP + H2O <=> Cytidine + Orthophosphate (R02370, EC 3.1.3.6). Catalysed by 5'/3'-nucleotidase: surE.
L-Selenocystathionine <=> Selenohomocysteine. L-Selenocystathionine + H2O <=> Selenohomocysteine + Ammonia + Pyruvate (R04941, EC 4.4.1.13). Catalysed by cysteine-S-conjugate beta-lyase: metC.
L-Selenomethionine <=> Selenomethionyl-tRNA(Met). ATP + L-Selenomethionine + tRNA(Met) <=> AMP + Diphosphate + Selenomethionyl-tRNA(Met) (R04773, EC 6.1.1.10). Catalysed by methionyl-tRNA synthetase: metG (LNB28_00960).
Guanosine 3'-phosphate <=> Guanosine. Guanosine 3'-phosphate + H2O <=> Guanosine + Orthophosphate (R02148, EC 3.1.3.6). Catalysed by 5'/3'-nucleotidase: surE.
Cobalt-precorrin 3 <=> Cobalt-precorrin 4. Cobalt-precorrin 3 + S-Adenosyl-L-methionine <=> Cobalt-precorrin 4 + S-Adenosyl-L-homocysteine (R05809, EC 2.1.1.131). Catalysed by precorrin-3B C17-methyltransferase / cobalt-factor III methyltransferase: cobJ.
Chlorophyll b <=> Chlorophyllide b. Chlorophyllide b + Phytyl diphosphate <=> Chlorophyll b + Diphosphate (R09067, EC 2.5.1.62). Catalysed by chlorophyll/bacteriochlorophyll a synthase: chlG.
gamma-L-Glutamyl-L-2-aminobutyrate <=> Ophthalmate. ATP + gamma-L-Glutamyl-L-2-aminobutyrate + Glycine <=> ADP + Orthophosphate + Ophthalmate (R10994, EC 6.3.2.3). Catalysed by glutathione synthase: gshB.
Acyl-[acyl-carrier protein] <=> Acyl phosphate. Acyl-[acyl-carrier protein] + Orthophosphate <=> Acyl phosphate + Acyl-carrier protein (R12240, EC 2.3.1.274). Catalysed by phosphate acyltransferase: plsX (LNB28_03430).
Acyl-[acyl-carrier protein] + Malonyl-[acyl-carrier protein] <=> 3-Oxoacyl-[acyl-carrier protein] + CO2 + Acyl-carrier protein (R02768, EC 2.3.1.179, 2.3.1.41). Catalysed by 3-oxoacyl-[acyl-carrier-protein] synthase I: fabB; 3-oxoacyl-[acyl-carrier-protein] synthase II: fabF.
Magnesium protoporphyrin monomethyl ester + S-Adenosyl-L-methionine + H2O <=> 13(1)-Hydroxy-magnesium-protoporphyrin IX 13-monomethyl ester + 5'-Deoxyadenosine + L-Methionine (R06268, EC 1.21.98.3). Catalysed by anaerobic magnesium-protoporphyrin IX monomethyl ester cyclase: bchE (LNB28_08070).
13(1)-Hydroxy-magnesium-protoporphyrin IX 13-monomethyl ester + S-Adenosyl-L-methionine <=> 13(1)-Oxo-magnesium-protoporphyrin IX 13-monomethyl ester + 5'-Deoxyadenosine + L-Methionine (R06269, EC 1.21.98.3). Catalysed by anaerobic magnesium-protoporphyrin IX monomethyl ester cyclase: bchE.
13(1)-Oxo-magnesium-protoporphyrin IX 13-monomethyl ester + S-Adenosyl-L-methionine <=> Divinylprotochlorophyllide + 5'-Deoxyadenosine + L-Methionine (R06270, EC 1.21.98.3). Catalysed by anaerobic magnesium-protoporphyrin IX monomethyl ester cyclase: bchE.

[Other genes on the map]
petA (LNB28_00535): ubiquinol-cytochrome c reductase iron-sulfur subunit [K00411; EC 7.1.1.8]
petA (LNB28_05790): ubiquinol-cytochrome c reductase iron-sulfur subunit [K00411; EC 7.1.1.8]
cydX (LNB28_10430): cytochrome bd-I ubiquinol oxidase subunit X [K00424; EC 7.1.1.7]
LNB28_11030: plasma-membrane proton-efflux P-type ATPase [K01535; EC 7.1.2.1]
LNB28_04790: F0F1 ATP synthase subunit A [K02108]
atpA (LNB28_14245): F-type H+/Na+-transporting ATPase subunit alpha [K02111; EC 7.1.2.2, 7.2.2.1]
atpD (LNB28_14255): F-type H+/Na+-transporting ATPase subunit beta [K02112; EC 7.1.2.2, 7.2.2.1]
LNB28_14240: F0F1 ATP synthase subunit delta [K02113]
LNB28_04740: cytochrome c oxidase assembly protein [K02258]
ctaD (LNB28_04755): cytochrome c oxidase subunit I [K02274; EC 7.1.1.9]
LNB28_11015: cytochrome C oxidase subunit IV family protein [K02277; EC 7.1.1.9]
LNB28_15605: penicillin-binding protein 2 [K03587; EC 3.4.16.4]
ctaD (LNB28_12665): cytochrome c oxidase subunit I+III [K15408; EC 7.1.1.9]

[Modules complete in this genome]
Valine/isoleucine biosynthesis, pyruvate => valine / 2-oxobutanoate => isoleucine (M00019)
Serine biosynthesis, glycerate-3P => serine (M00020)
Cysteine biosynthesis, serine => cysteine (M00021)
Histidine biosynthesis, PRPP => histidine (M00026)
Ornithine biosynthesis, glutamate => ornithine (M00028)
Formaldehyde assimilation, serine pathway (M00346)
De novo purine biosynthesis, PRPP + glutamine => IMP (M00048)
Guanine ribonucleotide biosynthesis, IMP => GDP,GTP (M00050)
Cytochrome bd ubiquinol oxidase (M00153)
Succinate dehydrogenase, prokaryotes (M00149)
Citrate cycle, first carbon oxidation, oxaloacetate => 2-oxoglutarate (M00010)
Citrate cycle, second carbon oxidation, 2-oxoglutarate => oxaloacetate (M00011)
Glycolysis, core module involving three-carbon compounds (M00002)
Gluconeogenesis, oxaloacetate => fructose-6P (M00003)
Proline biosynthesis, glutamate => proline (M00015)
Coenzyme A biosynthesis, pantothenate => CoA (M00120)
Assimilatory sulfate reduction, sulfate => H2S (M00176)
Cytochrome bc1 complex respiratory unit (M00151)
Cytochrome c oxidase, prokaryotes (M00155)
Assimilatory nitrate reduction, nitrate => ammonia (M00531)
UDP-Gal biosynthesis, Gal => UDP-Gal (M00554)
F-type ATPase, prokaryotes and chloroplasts (M00157)
Leucine biosynthesis, 2-oxoisovalerate => 2-oxoisocaproate (M00432)
Fatty acid biosynthesis, elongation (M00083)
CAM (Crassulacean acid metabolism), dark (M00168)
Phosphatidylethanolamine (PE) biosynthesis, PA => PS => PE (M00093)
CAM (Crassulacean acid metabolism), light (M00169)
dTDP-L-Rha biosynthesis, Glc-1P => dTDP-L-Rha (M00793)
Glycogen biosynthesis, glucose-1P => glycogen/starch (M00854)
Lipoic acid biosynthesis, plants and bacteria, octanoyl-ACP => dihydrolipoyl-E2/H (M00881)
Proline degradation, proline => glutamate (M00970)
UDP-GlcNAc biosynthesis, prokaryotes, Fru-6P => UDP-GlcNAc (M00909)
UDP-MurNAc biosynthesis, Fru-6P => UDP-MurNAc (M00995)
PreQ1 biosynthesis, GTP => 7-Aminomethyl-7-deazaguanine (M00988)
Spirilloxanthin biosynthesis, bacteria, lycopene => spirilloxanthin (M01039)
UDP-GlcA/GalA biosynthesis, UDP-Glc => UDP-GlcA => UDP-GalA (M00999)
Ornithine-ammonia cycle (M00978)
UDP-Galf biosynthesis, UDP-Glc => UDP-Galf (M01004)
GDP-D-Rha biosynthesis, GDP-Man => GDP-D-Rha (M01018)
